avenanthramide biosynthesis in an organism or community that the file does not name
Subsystem of Fischerella-sp-NIES-3754 (paromita98/RECONSTRUCTION-OF-GENOME-SCALE-METABOLIC-MODEL), a genome-scale metabolic model of an organism or community that the file does not name. It holds 6 reactions.

1. 4-Coumarate:CoA ligase (AMP-forming), EC 6.2.1.12
   ATP + CoA + 4-Coumarate -> PPi + H+ + AMP + 4-Coumaroyl-CoA  (cytosol)

2. Caffeate:CoA ligase (AMP-forming), EC 6.2.1.12
   ATP + CoA + Caffeate -> PPi + H+ + AMP + Caffeoyl-CoA  (cytosol)

3. Ferulate:CoA ligase (AMP-forming), EC 6.2.1.12
   ATP + CoA + Ferulate -> PPi + H+ + AMP + Feruloyl-CoA  (cytosol)

4. Sinapate:CoA ligase (AMP-forming), EC 6.2.1.12
   ATP + CoA + Sinapate -> PPi + H+ + AMP + Sinapoyl-CoA  (cytosol)

5. trans-Cinnamate:CoA ligase (AMP-forming), EC 6.2.1.12
   ATP + CoA + (E)-Cinnamate -> PPi + H+ + AMP + Cinnamoyl-CoA  (cytosol)

6. 4-coumarate:CoA ligase (AMP-forming), EC 6.2.1.12
   ATP + CoA + 5-Hydroxyferulate -> PPi + AMP + 5-Hydroxyferuloyl-CoA  (cytosol)